One subsystem of Path2Models BMID000000140943, a genome-scale metabolic model of Mycoplasma arthritidis (strain 158L3-1): 1 reaction.
The model assigns no subsystems; reactions are grouped by the KEGG pathway of their KEGG reaction, so a group may be only a fragment of its pathway. Arrows are two-way because the pipeline did not curate directions.

reaction | equation | compartment | EC | gene rule | PMID
L-Glutamine amidohydrolase | H2O + L-glutamine zwitterion <-> NH4(+) + L-glutamate | intracellular | 1.4.1.13, 1.4.7.1, 3.5.1.2, 3.5.1.38, 4.3.3.6, 6.3.5.4, 6.3.5.5 | - | -

Subsystem: D-Glutamine and D-glutamate metabolism